Glycerophospholipid metabolism in an organism or community that the file does not name
Subsystem of SRR9275157.asm1 (Gibbons-Lab/2021_microbiome_course_data), a genome-scale metabolic model of an organism or community that the file does not name. It holds 102 reactions and 14 genes.
The model file names no subsystems; reactions are grouped by the subsystem or pathway that their identifiers have in BiGG, VMH, KEGG or MetaCyc, so a group may be only a fragment of its pathway.

1. 2-acyl-glycerophospho-ethanolamine acyltransferase (n-C14:0)
   2-Acyl-sn-glycero-3-phosphoethanolamine (n-C14:0) + ATP + Tetradecanoate (n-C14:0) → AMP + Phosphatidylethanolamine (ditetradecanoyl, n-C14:0) + Diphosphate  (cytosol)
   Genes: k141_111_54 or k141_168_115 or k141_75_25
   MetaNetX MNXR94758

2. 2-acyl-glycerophospho-ethanolamine acyltransferase (n-C16:0), EC 2.3.1.40
   2-Acyl-sn-glycero-3-phosphoethanolamine (n-C16:0) + ATP + Hexadecanoate (n-C16:0) → AMP + Phosphatidylethanolamine (dihexadecanoyl, n-C16:0) + Diphosphate  (cytosol)
   Genes: k141_111_54 or k141_168_115 or k141_75_25
   MetaNetX MNXR94760

3. 2-acyl-glycerophospho-ethanolamine acyltransferase (n-C18:0), EC 2.3.1.40
   2-Acyl-sn-glycero-3-phosphoethanolamine (n-C18:0) + ATP + Octadecanoate (n-C18:0) → AMP + Phosphatidylethanolamine (dioctadecanoyl, n-C18:0) + Diphosphate  (cytosol)
   Genes: k141_111_54 or k141_168_115 or k141_75_25
   MetaNetX MNXR94762

4. 2-acyl-glycerophospho-ethanolamine acyltransferase (n-C18:1)
   2-Acyl-sn-glycero-3-phosphoethanolamine (n-C18:1) + ATP + Octadecenoate (n-C18:1) → AMP + Phosphatidylethanolamine (dioctadec-11-enoyl, n-C18:1) + Diphosphate  (cytosol)
   Genes: k141_111_54 or k141_168_115 or k141_75_25
   MetaNetX MNXR94763

5. 2-acyl-glycerophospho-glycerol acyltransferase (n-C14:0)
   2-Acyl-sn-glycero-3-phosphoglycerol (n-C14:0) + ATP + Tetradecanoate (n-C14:0) → AMP + Phosphatidylglycerol (ditetradecanoyl, n-C14:0) + Diphosphate  (cytosol)
   Genes: k141_111_54 or k141_168_115 or k141_75_25
   MetaNetX MNXR94772

6. 2-acyl-glycerophospho-glycerol acyltransferase (n-C16:0)
   2-Acyl-sn-glycero-3-phosphoglycerol (n-C16:0) + ATP + Hexadecanoate (n-C16:0) → AMP + Phosphatidylglycerol (dihexadecanoyl, n-C16:0) + Diphosphate  (cytosol)
   Genes: k141_111_54 or k141_168_115 or k141_75_25
   MetaNetX MNXR94774

7. Cardiolipin synthase (n-C16:0)
   2 Phosphatidylglycerol (dihexadecanoyl, n-C16:0) ⇌ Cardiolipin (tetrahexadecanoyl, n-C16:0) + Glycerol  (cytosol)
   Genes: k141_64_5
   MetaNetX MNXR96784

8. 2-acyl-glycerophospho-glycerol acyltransferase (n-C18:0)
   2-Acyl-sn-glycero-3-phosphoglycerol (n-C18:0) + ATP + Octadecanoate (n-C18:0) → AMP + Phosphatidylglycerol (dioctadecanoyl, n-C18:0) + Diphosphate  (cytosol)
   Genes: k141_111_54 or k141_168_115 or k141_75_25
   MetaNetX MNXR94776

9. 2-acyl-glycerophospho-glycerol acyltransferase (n-C18:1)
   2-Acyl-sn-glycero-3-phosphoglycerol (n-C18:1) + ATP + Octadecenoate (n-C18:1) → AMP + Phosphatidylglycerol (dioctadec-11-enoyl, n-C18:1) + Diphosphate  (cytosol)
   Genes: k141_111_54 or k141_168_115 or k141_75_25
   MetaNetX MNXR94777

10. Acyl-(acyl carrier protein):phosphate acyltransferase (C12:0)
   Dodecanoyl-ACP (n-C12:0ACP) + H+ + Phosphate → Acyl carrier protein + Dodecanoly-phosphate (n-C12:0)  (cytosol)
   Genes: k141_76_14
   MetaNetX MNXR95395

11. Acylphosphatase (C12:0)
   Dodecanoly-phosphate (n-C12:0) + H2O → Dodecanoate (n-C12:0) + 2 H+ + Phosphate  (cytosol)
   MetaNetX MNXR95876

12. 2-acyl-glycerophospho-ethanolamine acyltransferase (n-C12:0)
   2-Acyl-sn-glycero-3-phosphoethanolamine (n-C12:0) + ATP + Dodecanoate (n-C12:0) → AMP + Phosphatidylethanolamine (didodecanoyl, n-C12:0) + Diphosphate  (cytosol)
   Genes: k141_111_54 or k141_168_115 or k141_75_25
   MetaNetX MNXR94757

13. 2-acyl-glycerophospho-glycerol acyltransferase (n-C12:0)
   2-Acyl-sn-glycero-3-phosphoglycerol (n-C12:0) + ATP + Dodecanoate (n-C12:0) → AMP + Phosphatidylglycerol (didodecanoyl, n-C12:0) + Diphosphate  (cytosol)
   Genes: k141_111_54 or k141_168_115 or k141_75_25
   MetaNetX MNXR94771

14. Acyl-(acyl carrier protein):phosphate acyltransferase (C14:1)
   H+ + Phosphate + Cis-tetradec-7-enoyl-[acyl-carrier protein] (n-C14:1) → Acyl carrier protein + Tetradecanoyl-phosphate (n-C14:1)  (cytosol)
   Genes: k141_76_14
   MetaNetX MNXR95397

15. Acylphosphatase (C14:1)
   H2O + Tetradecanoyl-phosphate (n-C14:1) → 2 H+ + Phosphate + Tetradecenoate (n-C14:1)  (cytosol)
   MetaNetX MNXR95878

16. 2-acyl-glycerophospho-ethanolamine acyltransferase (n-C14:1)
   2-Acyl-sn-glycero-3-phosphoethanolamine (n-C14:1) + ATP + Tetradecenoate (n-C14:1) → AMP + Phosphatidylethanolamine (ditetradec-7-enoyl, n-C14:1) + Diphosphate  (cytosol)
   Genes: k141_111_54 or k141_168_115 or k141_75_25
   MetaNetX MNXR94759

17. 2-acyl-glycerophospho-glycerol acyltransferase (n-C14:1)
   2-Acyl-sn-glycero-3-phosphoglycerol (n-C14:1) + ATP + Tetradecenoate (n-C14:1) → AMP + Phosphatidylglycerol (ditetradec-7-enoyl, n-C14:1) + Diphosphate  (cytosol)
   Genes: k141_111_54 or k141_168_115 or k141_75_25
   MetaNetX MNXR94773

18. Acyl-(acyl carrier protein):phosphate acyltransferase (C16:1)
   H+ + Cis-hexadec-9-enoyl-[acyl-carrier protein] (n-C16:1) + Phosphate → Acyl carrier protein + Hexadecanoyl-phosphate (n-C16:1)  (cytosol)
   Genes: k141_76_14
   MetaNetX MNXR95399

19. Acylphosphatase (C16:1)
   H2O + Hexadecanoyl-phosphate (n-C16:1) → 2 H+ + Hexadecenoate (n-C16:1) + Phosphate  (cytosol)
   MetaNetX MNXR95880

20. 2-acyl-glycerophospho-ethanolamine acyltransferase (n-C16:1)
   2-Acyl-sn-glycero-3-phosphoethanolamine (n-C16:1) + ATP + Hexadecenoate (n-C16:1) → AMP + Phosphatidylethanolamine (dihexadec-9enoyl, n-C16:1) + Diphosphate  (cytosol)
   Genes: k141_111_54 or k141_168_115 or k141_75_25
   MetaNetX MNXR94761

21. 2-acyl-glycerophospho-glycerol acyltransferase (n-C16:1)
   2-Acyl-sn-glycero-3-phosphoglycerol (n-C16:1) + ATP + Hexadecenoate (n-C16:1) → AMP + Phosphatidylglycerol (dihexadec-9-enoyl, n-C16:1) + Diphosphate  (cytosol)
   Genes: k141_111_54 or k141_168_115 or k141_75_25
   MetaNetX MNXR94775

22. Diacylglycerol kinase (n-C12:0)
   1,2-Diacyl-sn-glycerol (didodecanoyl, n-C12:0) + ATP → ADP + H+ + 1,2-didodecanoyl-sn-glycerol 3-phosphate  (cytosol)
   Genes: k141_160_90 or k141_164_42
   MetaNetX MNXR97091

23. CDP-diacylglycerol synthetase (n-C12:0), EC 2.7.7.41
   CTP + H+ + 1,2-didodecanoyl-sn-glycerol 3-phosphate → CDP-1,2-didodecanoylglycerol + Diphosphate  (cytosol)
   Genes: k141_64_21
   MetaNetX MNXR97154

24. Phosphatidylglycerol synthase (n-C12:0), EC 2.7.8.5
   CDP-1,2-didodecanoylglycerol + Glycerol 3-phosphate → CMP + H+ + Phosphatidylglycerophosphate (didodecanoyl, n-C12:0)  (cytosol)
   MetaNetX MNXR102589

25. Phosphatidylserine syntase (n-C12:0), EC 2.7.8.8
   CDP-1,2-didodecanoylglycerol + L-Serine → CMP + H+ + Phosphatidylserine (didodecanoyl, n-C12:0)  (cytosol)
   Genes: k141_160_13
   MetaNetX MNXR103266

26. Phosphatidylserine decarboxylase (n-C12:0), EC 4.1.1.65
   H+ + Phosphatidylserine (didodecanoyl, n-C12:0) → CO2 + Phosphatidylethanolamine (didodecanoyl, n-C12:0)  (cytosol)
   Genes: k141_160_14
   MetaNetX MNXR103229

27. Diacylglycerol kinase (n-C14:0)
   1,2-Diacyl-sn-glycerol (ditetradecanoyl, n-C14:0) + ATP → ADP + H+ + 1,2-ditetradecanoyl-sn-glycerol 3-phosphate  (cytosol)
   Genes: k141_160_90 or k141_164_42
   MetaNetX MNXR97092

28. CDP-diacylglycerol synthetase (n-C14:0), EC 2.7.7.41
   CTP + H+ + 1,2-ditetradecanoyl-sn-glycerol 3-phosphate → CDP-1,2-ditetradecanoylglycerol + Diphosphate  (cytosol)
   Genes: k141_64_21
   MetaNetX MNXR97155

29. Phosphatidylglycerol synthase (n-C14:0)
   CDP-1,2-ditetradecanoylglycerol + Glycerol 3-phosphate → CMP + H+ + Phosphatidylglycerophosphate (ditetradecanoyl, n-C14:0)  (cytosol)
   MetaNetX MNXR102590

30. Diacylglycerol kinase (n-C14:1)
   1,2-Diacyl-sn-glycerol (ditetradec-7-enoyl, n-C14:1) + ATP → ADP + H+ + 1,2-ditetradec-7-enoyl-sn-glycerol 3-phosphate  (cytosol)
   Genes: k141_160_90
   MetaNetX MNXR97093

31. CDP-diacylglycerol synthetase (n-C14:1), EC 2.7.7.41
   CTP + H+ + 1,2-ditetradec-7-enoyl-sn-glycerol 3-phosphate → CDP-1,2-ditetradec-7-enoylglycerol + Diphosphate  (cytosol)
   Genes: k141_64_21
   MetaNetX MNXR97156

32. Phosphatidylglycerol synthase (n-C14:1)
   CDP-1,2-ditetradec-7-enoylglycerol + Glycerol 3-phosphate → CMP + H+ + Phosphatidylglycerophosphate (ditetradec-7-enoyl, n-C14:1)  (cytosol)
   MetaNetX MNXR102591

33. Diacylglycerol kinase (n-C16:0), EC 2.7.1.107
   1,2-Diacyl-sn-glycerol (dihexadecanoyl, n-C16:0) + ATP → ADP + H+ + 1,2-dihexadecanoyl-sn-glycerol 3-phosphate  (cytosol)
   Genes: k141_160_90 or k141_164_42
   MetaNetX MNXR97094

34. CDP-diacylglycerol synthetase (n-C16:0), EC 2.7.7.41
   CTP + H+ + 1,2-dihexadecanoyl-sn-glycerol 3-phosphate → CDP-1,2-dihexadecanoylglycerol + Diphosphate  (cytosol)
   Genes: k141_64_21
   MetaNetX MNXR97157

35. Phosphatidylglycerol synthase (n-C16:0), EC 2.7.8.5
   CDP-1,2-dihexadecanoylglycerol + Glycerol 3-phosphate → CMP + H+ + Phosphatidylglycerophosphate (dihexadecanoyl, n-C16:0)  (cytosol)
   MetaNetX MNXR102592

36. Diacylglycerol kinase (n-C16:1)
   1,2-Diacyl-sn-glycerol (dihexadec-9-enoyl, n-C16:1) + ATP → ADP + H+ + 1,2-dihexadec-9-enoyl-sn-glycerol 3-phosphate  (cytosol)
   Genes: k141_160_90 or k141_164_42
   MetaNetX MNXR97097

37. CDP-diacylglycerol synthetase (n-C16:1), EC 2.7.7.41
   CTP + H+ + 1,2-dihexadec-9-enoyl-sn-glycerol 3-phosphate → CDP-1,2-dihexadec-9-enoylglycerol + Diphosphate  (cytosol)
   Genes: k141_64_21
   MetaNetX MNXR97159

38. Phosphatidylglycerol synthase (n-C16:1), EC 2.7.8.5
   CDP-1,2-dihexadec-9-enoylglycerol + Glycerol 3-phosphate → CMP + H+ + Phosphatidylglycerophosphate (dihexadec-9-enoyl, n-C16:1)  (cytosol)
   MetaNetX MNXR102594

39. Phosphatidylserine syntase (n-C16:1), EC 2.7.8.8
   CDP-1,2-dihexadec-9-enoylglycerol + L-Serine → CMP + H+ + Phosphatidylserine (dihexadec-9-enoyl, n-C16:1)  (cytosol)
   Genes: k141_160_13
   MetaNetX MNXR103270

40. Phosphatidylserine decarboxylase (n-C16:1), EC 4.1.1.65
   H+ + Phosphatidylserine (dihexadec-9-enoyl, n-C16:1) → CO2 + Phosphatidylethanolamine (dihexadec-9enoyl, n-C16:1)  (cytosol)
   Genes: k141_160_14
   MetaNetX MNXR103233

41. Diacylglycerol kinase (n-C18:0)
   1,2-Diacyl-sn-glycerol (dioctadecanoyl, n-C18:0) + ATP → ADP + H+ + 1,2-dioctadecanoyl-sn-glycerol 3-phosphate  (cytosol)
   Genes: k141_160_90 or k141_164_42
   MetaNetX MNXR97098

42. CDP-diacylglycerol synthetase (n-C18:0), EC 2.7.7.41
   CTP + H+ + 1,2-dioctadecanoyl-sn-glycerol 3-phosphate → CDP-1,2-dioctadecanoylglycerol + Diphosphate  (cytosol)
   Genes: k141_64_21
   MetaNetX MNXR97160

43. Phosphatidylglycerol synthase (n-C18:0), EC 2.7.8.5
   CDP-1,2-dioctadecanoylglycerol + Glycerol 3-phosphate → CMP + H+ + Phosphatidylglycerophosphate (dioctadecanoyl, n-C18:0)  (cytosol)
   MetaNetX MNXR102595

44. Diacylglycerol kinase (n-C18:1)
   1,2-Diacyl-sn-glycerol (dioctadec-11-enoyl, n-C18:1) + ATP → ADP + H+ + 1,2-dioctadec-11-enoyl-sn-glycerol 3-phosphate  (cytosol)
   Genes: k141_160_90 or k141_164_42
   MetaNetX MNXR97100

45. CDP-diacylglycerol synthetase (n-C18:1), EC 2.7.7.41
   CTP + H+ + 1,2-dioctadec-11-enoyl-sn-glycerol 3-phosphate → CDP-1,2-dioctadec-11-enoylglycerol + Diphosphate  (cytosol)
   Genes: k141_64_21
   MetaNetX MNXR97161

46. Phosphatidylglycerol synthase (n-C18:1), EC 2.7.8.5
   CDP-1,2-dioctadec-11-enoylglycerol + Glycerol 3-phosphate → CMP + H+ + Phosphatidylglycerophosphate (dioctadec-11-enoyl, n-C18:1)  (cytosol)
   MetaNetX MNXR102596

47. Glycerol 3 phosphate dehydrogenase  NAD, EC 1.1.1.8, 1.1.1.94
   Dihydroxyacetone phosphate + H+ + NADH ⇌ Glycerol 3-phosphate + NAD+  (cytosol)
   Genes: k141_118_26
   Rhea 11092, 11093; KEGG R00842; MetaNetX MNXR99876

48. Glycerol-3-phosphate acyltransferase (C12:0), EC 2.3.1.15
   Dodecanoyl-ACP (n-C12:0ACP) + Glycerol 3-phosphate → 1-dodecanoyl-sn-glycerol 3-phosphate + Acyl carrier protein  (cytosol)
   Genes: k141_76_14
   MetaNetX MNXR99854

49. 1-tetradecanoyl-sn-glycerol 3-phosphate O-acyltransferase (n-C12:0), EC 2.3.1.51
   1-dodecanoyl-sn-glycerol 3-phosphate + Dodecanoyl-ACP (n-C12:0ACP) → Acyl carrier protein + 1,2-didodecanoyl-sn-glycerol 3-phosphate  (cytosol)
   Genes: k141_165_9
   MetaNetX MNXR95558

50. Glycerol-3-phosphate acyltransferase (C14:1), EC 2.3.1.15
   Glycerol 3-phosphate + Cis-tetradec-7-enoyl-[acyl-carrier protein] (n-C14:1) → 1-tetradec-7-enoyl-sn-glycerol 3-phosphate + Acyl carrier protein  (cytosol)
   Genes: k141_76_14
   MetaNetX MNXR99856

51. 1-tetradec-7-enoyl-sn-glycerol 3-phosphate O-acyltransferase (n-C14:1), EC 2.3.1.51
   1-tetradec-7-enoyl-sn-glycerol 3-phosphate + Cis-tetradec-7-enoyl-[acyl-carrier protein] (n-C14:1) → Acyl carrier protein + 1,2-ditetradec-7-enoyl-sn-glycerol 3-phosphate  (cytosol)
   Genes: k141_165_9
   MetaNetX MNXR95560

52. Glycerol-3-phosphate acyltransferase (C16:1), EC 2.3.1.15
   Glycerol 3-phosphate + Cis-hexadec-9-enoyl-[acyl-carrier protein] (n-C16:1) → 1-hexadec-9-enoyl-sn-glycerol 3-phosphate + Acyl carrier protein  (cytosol)
   Genes: k141_76_14
   MetaNetX MNXR99859

53. 1-hexadec-7-enoyl-sn-glycerol 3-phosphate O-acyltransferase (n-C16:1), EC 2.3.1.51
   1-hexadec-9-enoyl-sn-glycerol 3-phosphate + Cis-hexadec-9-enoyl-[acyl-carrier protein] (n-C16:1) → Acyl carrier protein + 1,2-dihexadec-9-enoyl-sn-glycerol 3-phosphate  (cytosol)
   Genes: k141_165_9
   MetaNetX MNXR95564

54. Glycerophosphodiester phosphodiesterase (Glycerophosphoglycerol), EC 3.1.4.46
   Glycerophosphoglycerol + H2O → Glycerol 3-phosphate + Glycerol + H+  (cytosol)
   Genes: k141_168_6
   MetaNetX MNXR100413

55. Lysophospholipase L2 (2-acylglycerophosphotidate, n-C14:1), EC 3.1.1.5
   2-tetradec-7-enoyl-sn-glycerol 3-phosphate + H2O → Glycerol 3-phosphate + 2 H+ + Tetradecenoate (n-C14:1)  (cytosol)
   MetaNetX MNXR101164

56. Lysophospholipase L2 (2-acylglycerophosphoethanolamine, n-C16:1)
   2-Acyl-sn-glycero-3-phosphoethanolamine (n-C16:1) + H2O → Sn-Glycero-3-phosphoethanolamine + H+ + Hexadecenoate (n-C16:1)  (cytosol)
   MetaNetX MNXR101187

57. Glycerophosphodiester phosphodiesterase (Glycerophosphoethanolamine), EC 3.1.4.2, 3.1.4.46
   Sn-Glycero-3-phosphoethanolamine + H2O → Ethanolamine + Glycerol 3-phosphate + H+  (cytosol)
   Genes: k141_168_6
   Rhea 29319, 29320; KEGG R01470; MetaNetX MNXR100411

58. Phosphatidylglycerol phosphate phosphatase (periplasm, n-C14:0), EC 3.1.3.27
   H2O + Phosphatidylglycerophosphate (didodecanoyl, n-C12:0) → Phosphatidylglycerol (didodecanoyl, n-C12:0) + Phosphate  (periplasm)
   MetaNetX MNXR102560

59. Cardiolipin synthase (periplasmic, n-C12:0)
   2 Phosphatidylglycerol (didodecanoyl, n-C12:0) ⇌ Cardiolipin (tetradodecanoyl, n-C12:0) + Glycerol  (periplasm)
   Genes: k141_110_48 or k141_64_5
   MetaNetX MNXR96781

60. Cardiolipin hydrolase (periplasm, n-C12:0)
   Cardiolipin (tetradodecanoyl, n-C12:0) + H2O → H+ + 1,2-didodecanoyl-sn-glycerol 3-phosphate + Phosphatidylglycerol (didodecanoyl, n-C12:0)  (periplasm)
   MetaNetX MNXR96774

61. Phosphatidate phosphatase (periplasmic, n-C12:0)
   H2O + 1,2-didodecanoyl-sn-glycerol 3-phosphate → 1,2-Diacyl-sn-glycerol (didodecanoyl, n-C12:0) + Phosphate  (periplasm)
   MetaNetX MNXR102347

62. Phospholipase A1 (phosphatidylglycerol, n-C12:0) (periplasm)
   H2O + Phosphatidylglycerol (didodecanoyl, n-C12:0) → 2-Acyl-sn-glycero-3-phosphoglycerol (n-C12:0) + Dodecanoate (n-C12:0) + H+  (periplasm)
   MetaNetX MNXR102981

63. Cardiolipin synthase (periplasmic, n-C14:0)
   2 Phosphatidylglycerol (ditetradecanoyl, n-C14:0) ⇌ Cardiolipin (tetratetradecanoyl, n-C14:0) + Glycerol  (periplasm)
   Genes: k141_110_48 or k141_64_5
   MetaNetX MNXR96782

64. Cardiolipin hydrolase (periplasm, n-C14:0)
   Cardiolipin (tetratetradecanoyl, n-C14:0) + H2O → H+ + 1,2-ditetradecanoyl-sn-glycerol 3-phosphate + Phosphatidylglycerol (ditetradecanoyl, n-C14:0)  (periplasm)
   MetaNetX MNXR96775

65. Phosphatidate phosphatase (periplasmic, n-C14:0)
   H2O + 1,2-ditetradecanoyl-sn-glycerol 3-phosphate → 1,2-Diacyl-sn-glycerol (ditetradecanoyl, n-C14:0) + Phosphate  (periplasm)
   MetaNetX MNXR102348

66. Phospholipase A1 (phosphatidylglycerol, n-C14:0) (periplasm)
   H2O + Phosphatidylglycerol (ditetradecanoyl, n-C14:0) → 2-Acyl-sn-glycero-3-phosphoglycerol (n-C14:0) + H+ + Tetradecanoate (n-C14:0)  (periplasm)
   MetaNetX MNXR102982

67. Cardiolipin synthase (periplasmic, n-C14:1)
   2 Phosphatidylglycerol (ditetradec-7-enoyl, n-C14:1) ⇌ Cardiolipin (tetratetradec-7-enoyl, n-C14:1) + Glycerol  (periplasm)
   Genes: k141_110_48 or k141_64_5
   MetaNetX MNXR96783

68. Cardiolipin hydrolase (periplasm, n-C14:1)
   Cardiolipin (tetratetradec-7-enoyl, n-C14:1) + H2O → H+ + 1,2-ditetradec-7-enoyl-sn-glycerol 3-phosphate + Phosphatidylglycerol (ditetradec-7-enoyl, n-C14:1)  (periplasm)
   MetaNetX MNXR96776

69. Phosphatidate phosphatase (periplasmic, n-C14:1)
   H2O + 1,2-ditetradec-7-enoyl-sn-glycerol 3-phosphate → 1,2-Diacyl-sn-glycerol (ditetradec-7-enoyl, n-C14:1) + Phosphate  (periplasm)
   MetaNetX MNXR102349

70. Phospholipase A1 (phosphatidate, n-C14:1) (periplasm), EC 3.1.1.32
   H2O + 1,2-ditetradec-7-enoyl-sn-glycerol 3-phosphate → 2-tetradec-7-enoyl-sn-glycerol 3-phosphate + Tetradecenoate (n-C14:1)  (periplasm)
   MetaNetX MNXR102969

71. Phospholipase A1 (phosphatidylglycerol, n-C14:1) (periplasm)
   H2O + Phosphatidylglycerol (ditetradec-7-enoyl, n-C14:1) → 2-Acyl-sn-glycero-3-phosphoglycerol (n-C14:1) + H+ + Tetradecenoate (n-C14:1)  (periplasm)
   MetaNetX MNXR102983

72. Cardiolipin synthase (periplasmic, n-C16:0)
   2 Phosphatidylglycerol (dihexadecanoyl, n-C16:0) ⇌ Cardiolipin (tetrahexadecanoyl, n-C16:0) + Glycerol  (periplasm)
   Genes: k141_110_48 or k141_64_5
   MetaNetX MNXR96784

73. Cardiolipin hydrolase (periplasm, n-C16:0)
   Cardiolipin (tetrahexadecanoyl, n-C16:0) + H2O → H+ + 1,2-dihexadecanoyl-sn-glycerol 3-phosphate + Phosphatidylglycerol (dihexadecanoyl, n-C16:0)  (periplasm)
   MetaNetX MNXR96777

74. Phosphatidate phosphatase (periplasmic, n-C16:0), EC 3.1.3.4
   H2O + 1,2-dihexadecanoyl-sn-glycerol 3-phosphate → 1,2-Diacyl-sn-glycerol (dihexadecanoyl, n-C16:0) + Phosphate  (periplasm)
   MetaNetX MNXR102350

75. Phospholipase A1 (phosphatidylglycerol, n-C16:0) (periplasm)
   H2O + Phosphatidylglycerol (dihexadecanoyl, n-C16:0) → 2-Acyl-sn-glycero-3-phosphoglycerol (n-C16:0) + H+ + Hexadecanoate (n-C16:0)  (periplasm)
   MetaNetX MNXR102984

76. Cardiolipin synthase (periplasmic, n-C16:1)
   2 Phosphatidylglycerol (dihexadec-9-enoyl, n-C16:1) ⇌ Cardiolipin (tetrahexadec-9-enoyl, n-C16:1) + Glycerol  (periplasm)
   Genes: k141_110_48 or k141_64_5
   MetaNetX MNXR96786

77. Cardiolipin hydrolase (periplasm, n-C16:1)
   Cardiolipin (tetrahexadec-9-enoyl, n-C16:1) + H2O → H+ + 1,2-dihexadec-9-enoyl-sn-glycerol 3-phosphate + Phosphatidylglycerol (dihexadec-9-enoyl, n-C16:1)  (periplasm)
   MetaNetX MNXR96778

78. Phosphatidate phosphatase (periplasmic, n-C16:1)
   H2O + 1,2-dihexadec-9-enoyl-sn-glycerol 3-phosphate → 1,2-Diacyl-sn-glycerol (dihexadec-9-enoyl, n-C16:1) + Phosphate  (periplasm)
   MetaNetX MNXR102353

79. Phospholipase A1 (phosphatidylglycerol, n-C16:1) (periplasm)
   H2O + Phosphatidylglycerol (dihexadec-9-enoyl, n-C16:1) → 2-Acyl-sn-glycero-3-phosphoglycerol (n-C16:1) + H+ + Hexadecenoate (n-C16:1)  (periplasm)
   MetaNetX MNXR102985

80. Cardiolipin synthase (periplasmic, n-C18:0)
   2 Phosphatidylglycerol (dioctadecanoyl, n-C18:0) ⇌ Cardiolipin (tetraoctadecanoyl, n-C18:0) + Glycerol  (periplasm)
   Genes: k141_110_48 or k141_64_5
   MetaNetX MNXR96787

81. Cardiolipin hydrolase (periplasm, n-C18:0)
   Cardiolipin (tetraoctadecanoyl, n-C18:0) + H2O → H+ + 1,2-dioctadecanoyl-sn-glycerol 3-phosphate + Phosphatidylglycerol (dioctadecanoyl, n-C18:0)  (periplasm)
   MetaNetX MNXR96779

82. Phosphatidate phosphatase (periplasmic, n-C18:0)
   H2O + 1,2-dioctadecanoyl-sn-glycerol 3-phosphate → 1,2-Diacyl-sn-glycerol (dioctadecanoyl, n-C18:0) + Phosphate  (periplasm)
   MetaNetX MNXR102354

83. Phospholipase A1 (phosphatidylglycerol, n-C18:0) (periplasm)
   H2O + Phosphatidylglycerol (dioctadecanoyl, n-C18:0) → 2-Acyl-sn-glycero-3-phosphoglycerol (n-C18:0) + H+ + Octadecanoate (n-C18:0)  (periplasm)
   MetaNetX MNXR102986

84. Cardiolipin synthase (periplasmic, n-C18:1)
   2 Phosphatidylglycerol (dioctadec-11-enoyl, n-C18:1) ⇌ Cardiolipin (tetraoctadec-11-enoyl, n-C18:1) + Glycerol  (periplasm)
   Genes: k141_110_48 or k141_64_5
   MetaNetX MNXR96788

85. Cardiolipin hydrolase (periplasm, n-C18:1)
   Cardiolipin (tetraoctadec-11-enoyl, n-C18:1) + H2O → H+ + 1,2-dioctadec-11-enoyl-sn-glycerol 3-phosphate + Phosphatidylglycerol (dioctadec-11-enoyl, n-C18:1)  (periplasm)
   MetaNetX MNXR96780

86. Phosphatidate phosphatase (periplasmic, n-C18:1)
   H2O + 1,2-dioctadec-11-enoyl-sn-glycerol 3-phosphate → 1,2-Diacyl-sn-glycerol (dioctadec-11-enoyl, n-C18:1) + Phosphate  (periplasm)
   MetaNetX MNXR102356

87. Phospholipase A1 (phosphatidylglycerol, n-C18:1) (periplasm)
   H2O + Phosphatidylglycerol (dioctadec-11-enoyl, n-C18:1) → 2-Acyl-sn-glycero-3-phosphoglycerol (n-C18:1) + H+ + Octadecenoate (n-C18:1)  (periplasm)
   MetaNetX MNXR102987

88. Phosphatidylglycerol phosphate phosphatase (periplasm, n-C14:0)
   H2O + Phosphatidylglycerophosphate (ditetradecanoyl, n-C14:0) → Phosphatidylglycerol (ditetradecanoyl, n-C14:0) + Phosphate  (periplasm)
   MetaNetX MNXR102561

89. Phosphatidylglycerol phosphate phosphatase (periplasm, n-C14:1)
   H2O + Phosphatidylglycerophosphate (ditetradec-7-enoyl, n-C14:1) → Phosphatidylglycerol (ditetradec-7-enoyl, n-C14:1) + Phosphate  (periplasm)
   MetaNetX MNXR102562

90. Phosphatidylglycerol phosphate phosphatase (periplasm, n-C16:0), EC 3.1.3.27
   H2O + Phosphatidylglycerophosphate (dihexadecanoyl, n-C16:0) → Phosphatidylglycerol (dihexadecanoyl, n-C16:0) + Phosphate  (periplasm)
   MetaNetX MNXR102563

91. Phosphatidylglycerol phosphate phosphatase (periplasm, n-C16:1), EC 3.1.3.27
   H2O + Phosphatidylglycerophosphate (dihexadec-9-enoyl, n-C16:1) → Phosphatidylglycerol (dihexadec-9-enoyl, n-C16:1) + Phosphate  (periplasm)
   MetaNetX MNXR102565

92. Phosphatidylglycerol phosphate phosphatase (periplasm, n-C18:0), EC 3.1.3.27
   H2O + Phosphatidylglycerophosphate (dioctadecanoyl, n-C18:0) → Phosphatidylglycerol (dioctadecanoyl, n-C18:0) + Phosphate  (periplasm)
   MetaNetX MNXR102566

93. Phosphatidylglycerol phosphate phosphatase (periplasm, n-C18:1), EC 3.1.3.27
   H2O + Phosphatidylglycerophosphate (dioctadec-11-enoyl, n-C18:1) → Phosphatidylglycerol (dioctadec-11-enoyl, n-C18:1) + Phosphate  (periplasm)
   MetaNetX MNXR102567

94. Phospholipase A1 (phosphatidylethanolamine, n-C12:0) (periplasm)
   H2O + Phosphatidylethanolamine (didodecanoyl, n-C12:0) → 2-Acyl-sn-glycero-3-phosphoethanolamine (n-C12:0) + Dodecanoate (n-C12:0) + H+  (periplasm)
   MetaNetX MNXR102974

95. Phospholipase A1 (phosphatidylethanolamine, n-C14:0) (periplasm)
   H2O + Phosphatidylethanolamine (ditetradecanoyl, n-C14:0) → 2-Acyl-sn-glycero-3-phosphoethanolamine (n-C14:0) + H+ + Tetradecanoate (n-C14:0)  (periplasm)
   MetaNetX MNXR102975

96. Phospholipase A1 (phosphatidylethanolamine, n-C14:1) (periplasm)
   H2O + Phosphatidylethanolamine (ditetradec-7-enoyl, n-C14:1) → 2-Acyl-sn-glycero-3-phosphoethanolamine (n-C14:1) + H+ + Tetradecenoate (n-C14:1)  (periplasm)
   MetaNetX MNXR102976

97. Phospholipase A1 (phosphatidylethanolamine, n-C16:0) (periplasm), EC 3.1.1.32
   H2O + Phosphatidylethanolamine (dihexadecanoyl, n-C16:0) → 2-Acyl-sn-glycero-3-phosphoethanolamine (n-C16:0) + H+ + Hexadecanoate (n-C16:0)  (periplasm)
   MetaNetX MNXR102977

98. Phospholipase A1 (phosphatidylethanolamine, n-C16:1) (periplasm)
   H2O + Phosphatidylethanolamine (dihexadec-9enoyl, n-C16:1) → 2-Acyl-sn-glycero-3-phosphoethanolamine (n-C16:1) + H+ + Hexadecenoate (n-C16:1)  (periplasm)
   MetaNetX MNXR102978

99. Phospholipase A1 (phosphatidylethanolamine, n-C18:0) (periplasm), EC 3.1.1.32
   H2O + Phosphatidylethanolamine (dioctadecanoyl, n-C18:0) → 2-Acyl-sn-glycero-3-phosphoethanolamine (n-C18:0) + H+ + Octadecanoate (n-C18:0)  (periplasm)
   MetaNetX MNXR102979

100. Phospholipase A1 (phosphatidylethanolamine, n-C18:1) (periplasm)
   H2O + Phosphatidylethanolamine (dioctadec-11-enoyl, n-C18:1) → 2-Acyl-sn-glycero-3-phosphoethanolamine (n-C18:1) + H+ + Octadecenoate (n-C18:1)  (periplasm)
   MetaNetX MNXR102980

101. Phospholipase A2 (phosphatidylethanolamine, n-C12:0) (periplasm)
   H2O + Phosphatidylethanolamine (didodecanoyl, n-C12:0) → 1-Acyl-sn-glycero-3-phosphoethanolamine (n-C12:0) + Dodecanoate (n-C12:0) + H+  (periplasm)
   MetaNetX MNXR102996

102. Lysophospholipase L1 (2-acylglycerophosphoethanolamine, n-C12:0) (periplasm)
   1-Acyl-sn-glycero-3-phosphoethanolamine (n-C12:0) + H2O → Dodecanoate (n-C12:0) + Sn-Glycero-3-phosphoethanolamine + H+  (periplasm)
   MetaNetX MNXR101148

Genes: k141_111_54, k141_168_115, k141_75_25, k141_76_14, k141_165_9, k141_110_48, k141_64_5, k141_160_90, k141_164_42, k141_64_21, k141_118_26, k141_168_6, k141_160_14, k141_160_13